One subsystem of JB_bin_2_pep (JianfengLiu1/Biohydrogen_GEMs_iMeta), a genome-scale metabolic model of an organism or community that the file does not name: 3 reactions and 2 genes.
The model file names no subsystems; reactions are grouped by the subsystem or pathway that their identifiers have in BiGG, VMH, KEGG or MetaCyc, so a group may be only a fragment of its pathway.

1. Fatty acid  CoA ligase  hexadecanoate, EC 6.2.1.3
   ATP + CoA + Hexadecanoate (n-C16:0) -> AMP + Palmitoyl-CoA (n-C16:0CoA) + Diphosphate  (cytosol)
   Genes: JB_bin_2_GM000361 or JB_bin_2_GM000926

2. Fatty acid  CoA ligase  hexadecenoate
   ATP + CoA + Hexadecenoate (n-C16:1) -> AMP + Hexadecenoyl-CoA (n-C16:1CoA) + Diphosphate  (cytosol)
   Genes: JB_bin_2_GM000361 or JB_bin_2_GM000926

3. Fatty acid  CoA ligase  octadecenoate
   ATP + CoA + Octadecenoate (n-C18:1) -> AMP + Octadecenoyl-CoA (n-C18:1CoA) + Diphosphate  (cytosol)
   Genes: JB_bin_2_GM000361 or JB_bin_2_GM000926

Genes: JB_bin_2_GM000361, JB_bin_2_GM000926

Subsystem: Fatty acid activation